Degradation of aromatic compounds - Pyrus communis (pear)
KEGG pathway pcox01220
Organism: Pyrus communis (pear) (Eukaryotes > Plants > Eudicots > Rose family)
Derived from the reference map by orthology, which does not show that the pathway is active here.
Only part of this genome's gene assignments is listed here.
Class: Pathway map

Reactions:
* 6-Hydroxyhexanoic acid => Adipate semialdehyde. 6-Hydroxyhexanoic acid + NADP+ <=> Adipate semialdehyde + NADPH + H+ (R05231, EC 1.1.1.2). Catalysed by alcohol dehydrogenase (NADP+): 137722387, 137723108, 137730906, 137735900, 137744752, 137744929.
* 1-Hydroxymethylnaphthalene => 1-Naphthaldehyde. 1-Hydroxymethylnaphthalene + NAD+ <=> 1-Naphthaldehyde + NADH + H+ (R06917, EC 1.1.1.1). Catalysed by S-(hydroxymethyl)glutathione dehydrogenase / alcohol dehydrogenase: 137721255.
* (2-Naphthyl)methanol => 2-Naphthaldehyde. (2-Naphthyl)methanol + NAD+ <=> 2-Naphthaldehyde + NADH + H+ (R06927, EC 1.1.1.1). Catalysed by S-(hydroxymethyl)glutathione dehydrogenase / alcohol dehydrogenase: 137721255.
